AGORA2 Lachnoclostridium nov ERR2230132: genome-scale metabolic model of Lachnoclostridium nov ERR2230132 (version 2.01)
AGORA2 reconstructs the metabolism of human-associated microbes: drafts from KBase/ModelSEED refined with the DEMETER pipeline (Heinken et al. 2023, PMID 36658342).

The model has 1130 reactions, 1034 metabolites and 1008 genes. Metabolites by compartment: cytoplasm 909, extracellular 125.
Reactions are grouped by the subsystem they have in other AGORA2 strains.

Subsystems (reactions, genes):
- Glycerophospholipid metabolism: 146, 20
- Exchange/demand reaction: 136, 112
- Transport, extracellular: 135, 255
- Fatty acid synthesis: 88, 11
- Nucleotide interconversion: 51, 44
- Cell wall biosynthesis: 38, 25
- Glycolysis/gluconeogenesis: 31, 51
- Vitamin B12 metabolism: 25, 15
- Valine, leucine, and isoleucine metabolism: 24, 21
- Methionine and cysteine metabolism: 19, 21
- Pentose phosphate pathway: 19, 42
- Peptide metabolism: 18, 4
- Arginine and proline metabolism: 17, 28
- Pyruvate metabolism: 17, 41
- Glycine, serine, alanine, and threonine metabolism: 16, 32
- Pyrimidine catabolism: 16, 10
- Purine catabolism: 14, 20
- Aminosugar metabolism: 14, 15
- Folate metabolism: 14, 10
- Terpenoid backbone biosynthesis: 14, 9
- Starch and sucrose metabolism: 13, 10
- Ubiquinone and other terpenoid-quinone biosynthesis: 13, 0
- Pentose and glucuronate interconversions: 12, 18
- Citric acid cycle: 12, 19
- Pyrimidine synthesis: 12, 18
- Purine synthesis: 11, 9
- Vitamin B2 metabolism: 11, 9
- Histidine metabolism: 11, 11
- Glyoxylate and dicarboxylate metabolism: 11, 11
- NAD metabolism: 11, 9
- Phenylalanine metabolism: 10, 12
- Fructose and mannose metabolism: 10, 21
- Thiamine metabolism: 9, 12
- Vitamin B6 metabolism: 8, 5
- CoA synthesis: 8, 8
- Tryptophan metabolism: 8, 7
- Lysine metabolism: 7, 11
- Urea cycle: 7, 11
- Alanine and aspartate metabolism: 7, 12
- Glutamate metabolism: 6, 12
- Respiration: 5, 19
- Galactose metabolism: 5, 11
- Propanoate metabolism: 4, 10
- Nucleotide salvage pathway: 4, 3
- Sulfur metabolism: 4, 7
- Glutathione metabolism: 4, 7
- Plant polysaccharide degradation: 4, 4
- Ascorbate and aldarate metabolism: 4, 4
- Heme synthesis: 4, 4
- Cholesterol metabolism: 4, 4
- Unassigned: 4, 7
- Inositol phosphate metabolism: 3, 6
- Beta-alanine metabolism: 3, 1
- Butanoate metabolism: 3, 4
- Lipopolysaccharide biosynthesis: 3, 4
- Tyrosine metabolism: 3, 9
- ROS detoxification: 3, 6
- Fatty acid oxidation: 2, 3
- Biotin metabolism: 2, 4
- Nucleotide sugar metabolism: 2, 2
- Biosynthesis of siderophore group nonribosomal peptides: 2, 3
- Aminobenzoate degradation: 1, 1
- tRNA Charging: 1, 1
- Squalene and cholesterol synthesis: 1, 1
- Naphthalene degradation: 1, 1
- Oxidative phosphorylation: 1, 1
- Lipoate metabolism: 1, 1
- Selenoamino acid metabolism: 1, 1
- Others: 1, 1
- Reactions with no subsystem: 1, 0